Fluorobenzoate degradation in Pseudescherichia vulneris
Subsystem of 566.7 (emmamglass/ProbioticsAndWomensHealth), a genome-scale metabolic model of Pseudescherichia vulneris. It holds 7 reactions and 2 genes.
The model file names no subsystems; reactions are grouped by the subsystem or pathway that their identifiers have in BiGG, VMH, KEGG or MetaCyc, so a group may be only a fragment of its pathway.
Gene identifiers with a prefix, such as ror:RORB6_17750, appear to be sequence matches in KEGG and can belong to other species.

- 5-Fluoromuconolactone + H2O <=> F- + 2 H+ + Maleylacetate in the cytosol. 5-fluoromuconolactone lactonohydrolase (EC 3.1.1.45), encoded by ror:RORB6_17750.
- 4-Fluoromuconolactone + H2O <=> 2 H+ + F- + Maleylacetate in the cytosol. 4-fluoromuconolactone lactonohydrolase (EC 3.1.1.45), encoded by ror:RORB6_17750.
- 4-Fluorobenzoate + NADH + O2 + H+ <=> 4-Fluorocyclohexadiene-cis,cis-1,2-diol-1-carboxylate + NAD in the cytosol. 4-fluorobenzoate,NADH:oxygen oxidoreductase (1,2-hydroxylating) (EC 1.14.12.10), encoded by bstl:BBJ41_36460.
- 2-Fluorobenzoate + NADH + O2 + H+ <=> 2-Fluorocyclohexadiene-cis,cis-1,2-diol-1-carboxylate + NAD in the cytosol. 2-fluorobenzoate,NADH:oxygen oxidoreductase (1,2-hydroxylating) (EC 1.14.12.10), encoded by bstl:BBJ41_36460.
- 3-Fluorobenzoate + NADH + O2 + H+ <=> 3-Fluorocyclohexadiene-cis,cis-1,2-diol-1-carboxylate + NAD in the cytosol. 3-fluorobenzoate,NADH:oxygen oxidoreductase (1,2-hydroxylating) (EC 1.14.12.10), encoded by bstl:BBJ41_36460.
- NADH + O2 + H+ + 2-Fluorobenzoate <=> 6-Fluorocyclohexadiene-cis,cis-1,2-diol-1-carboxylate + NAD in the cytosol. 2-fluorobenzoate,NADH:oxygen oxidoreductase (1,2-hydroxylating) (EC 1.14.12.10), encoded by bstl:BBJ41_36460.
- NADH + O2 + H+ + 3-Fluorobenzoate <=> 5-Fluorocyclohexadiene-cis,cis-1,2-diol-1-carboxylate + NAD in the cytosol. 3-fluorobenzoate,NADH:oxygen oxidoreductase (1,2-hydroxylating) (EC 1.14.12.10), encoded by bstl:BBJ41_36460.

Genes: ror:RORB6_17750, bstl:BBJ41_36460